Purine metabolism in Ruminococcus callidus ATCC 27760
Subsystem of 411473.3 (emmamglass/ProbioticsAndWomensHealth), a genome-scale metabolic model of Ruminococcus callidus ATCC 27760. It holds 67 reactions and 76 genes.
The model file names no subsystems; reactions are grouped by the subsystem or pathway that their identifiers have in BiGG, VMH, KEGG or MetaCyc, so a group may be only a fragment of its pathway.
Identifiers like met:M446_5479 are KEGG genes, often of other species, which seem to stand in for this genome's matching genes.

reaction | equation | compartment | EC | gene rule | PMID
Sulfate Adenylyltransferase | PPi + APS -> ATP + Sulfate | cytosol | 2.7.7.4 | met:M446_5479 or nio:NITINOP_1277 or dvn:HQ394_03370 or fer:FNB15_04195 or ksc:CD178_02331 or gak:X907_2153 or fsu:Fisuc_0146 or ruj:E5Z56_09535 or pcay:FRD00_13355 | -
3.6.4.9-RXN | H2O + ATP -> ADP + Phosphate + H+ | cytosol | 3.6.1.15, 3.6.1.3, 3.6.1.5 | bprs:CK3_24830 or ccl:Clocl_2208 or aaxa:NCTC10138_00241 or pof:GS400_16150 or cmq:B840_02390 or fpr:FP2_10070 or rum:CK1_08220 or dvl:Dvul_0060 or rch:RUM_22650 or saf:SULAZ_1426 | -
Phosphoribosylaminoimidazole-Succinocarboxamide Synthetase | L-Aspartate + 5'-Phosphoribosyl-4-carboxy-5-aminoimidazole + ATP -> SAICAR + ADP + Phosphate + 2 H+ | cytosol | 6.3.2.6 | bpro:PMF13cell1_02153 | -
6-N-(1,2-Dicarboxyethyl)Amp Amp-Lyase | SAICAR <-> Fumarate + AICAR | cytosol | 4.3.2.2 | rch:RUM_02680 | -
6-N-(1,2-dicarboxyethyl)AMP AMP-lyase | Adenylosuccinate <-> AMP + Fumarate | cytosol | 4.3.2.2 | rch:RUM_02680 | -
10-Formyltetrahydrofolate:5'-phosphoribosyl-5-amino-4- | 10-Formyltetrahydrofolate + AICAR <-> Tetrahydrofolate + FAICAR | cytosol | 2.1.2.3 | rch:RUM_18650 | -
Phosphoribosylglycinamide Formyltransferase | 10-Formyltetrahydrofolate + GAR <-> H+ + Tetrahydrofolate + N-Formyl-GAR | cytosol | 2.1.2.2 | rch:RUM_18630 | -
Phosphoribosylformylglycinamidine Synthase | N-Formyl-GAR + H2O + ATP + L-Glutamine -> 5'-Phosphoribosylformylglycinamidine + ADP + Phosphate + L-Glutamate + H+ | cytosol | 6.3.5.3 | rch:RUM_04840 | -
Phosphoribosylformylglycinamidine Cyclo-Ligase | ATP + 5'-Phosphoribosylformylglycinamidine <-> AIR + ADP + Phosphate + H+ | cytosol | 6.3.3.1 | rch:RUM_18620 or bpro:PMF13cell1_05378 | -
IMP 1,2-hydrolase (decyclizing) | FAICAR -> H2O + IMP | cytosol | 2.1.2.3, 3.5.4.10 | rch:RUM_18650 or rho:RHOM_09915 | -
IMP dehydrogenase | IMP + H2O + NAD <-> XMP + NADH + H+ | cytosol | 1.1.1.205 | psub:Pelsub_P0669 or rch:RUM_02120 | -
Xanthosine 5'-Phosphate Phosphohydrolase | H2O + XMP -> Xanthosine + Phosphate | cytosol | 3.1.3.5 | hvn:EI420_13945 or hip:CGSHiEE_04680 or gpa:GPA_27650 or bana:BARAN1_0251 | -
Gmp Synthetase | ATP + NH3 + XMP -> PPi + AMP + 3 H+ + GMP | cytosol | 6.3.4.1, 6.3.5.2 | ral:Rumal_1611 | -
Guanylate Kinase | GMP + ATP + H+ <-> ADP + GDP | cytosol | 2.7.4.8 | rch:RUM_08350 | -
5'-AMP nucleotidase | H2O + GMP <-> Guanosine + Phosphate | cytosol | 3.1.3.5 | hvn:EI420_13945 or hip:CGSHiEE_04680 or gpa:GPA_27650 or bana:BARAN1_0251 | -
GMP synthase | H2O + ATP + L-Glutamine + XMP -> PPi + AMP + L-Glutamate + 3 H+ + GMP | cytosol | 6.3.5.2 | ral:Rumal_1611 | -
5'-AMP nucleotidase | H2O + IMP <-> Inosine + Phosphate | cytosol | 3.1.3.5, 3.1.3.99 | hvn:EI420_13945 or hip:CGSHiEE_04680 or gpa:GPA_27650 or bana:BARAN1_0251 | -
ADENYLOSUCCINATE-SYNTHASE-RXN | GTP + L-Aspartate + IMP -> Adenylosuccinate + Phosphate + GDP + 2 H+ | cytosol | 6.3.4.4 | rch:RUM_07200 | -
2'-Deoxyguanosine 5'-diphosphate:oxidized-thioredoxin | GDP + trdrd <-> dGDP + H2O + trdox | cytosol | 1.17.4.1 | saln:SALB1_1975 or ccel:CCDG5_0233 | -
Dgmp Phosphotransferase | dGMP + ATP + H+ <-> ADP + dGDP | cytosol | 2.7.4.12, 2.7.4.8 | rch:RUM_08350 | -
dATP:pyruvate O2-phosphotransferase | Phosphoenolpyruvate + H+ + dGDP <-> Pyruvate + dGTP | cytosol | 2.7.1.40 | rch:RUM_21920 | -
GTP:pyruvate 2-O-phosphotransferase | GDP + Phosphoenolpyruvate + H+ <-> Pyruvate + GTP | cytosol | 2.7.1.40 | rch:RUM_21920 | -
dATP:pyruvate 2-O-phosphotransferase | Phosphoenolpyruvate + H+ + dADP <-> dATP + Pyruvate | cytosol | 2.7.1.40 | rch:RUM_21920 | -
2'-Deoxyguanosine 5'-triphosphate diphosphohydrolase | dGTP + H2O -> PPi + 2 H+ + dGMP | cytosol | 3.6.1.-, 3.6.1.19 | rch:RUM_12970 or ntr:B0W44_04475 | -
2'-Deoxyguanosine 5'-monophosphate phosphohydrolase | H2O + dGMP -> Deoxyguanosine + Phosphate | cytosol | 3.1.3.5 | hvn:EI420_13945 or hip:CGSHiEE_04680 or gpa:GPA_27650 or bana:BARAN1_0251 | -
dGTP triphosphohydrolase | H2O + dGTP <-> Deoxyguanosine + H+ + Triphosphate | cytosol | 3.1.5.1 | rch:RUM_00590 | -
2'-Deoxyadenosine 5'-diphosphate:oxidized-thioredoxin | ADP + trdrd <-> dADP + H2O + trdox | cytosol | 1.17.4.1 | saln:SALB1_1975 or ccel:CCDG5_0233 | -
Atp:Damp Phosphotransferase | ATP + H+ + dAMP <-> ADP + dADP | cytosol | 2.7.4.11, 2.7.4.3 | rch:RUM_14880 | -
Adenylylsulfate Kinase | ATP + APS <-> 3-phosphoadenylylsulfate + ADP + H+ | cytosol | 2.7.1.25 | nio:NITINOP_1277 or dvn:HQ394_03370 or fer:FNB15_04195 or ksc:CD178_02331 or gak:X907_2153 or pcay:FRD00_13355 | -
Adenylate Cyclase, Nucleus | ATP -> PPi + H+ + cAMP | cytosol | 4.6.1.1 | len:LEP3755_10520 or emx:FKV68_21460 or mtun:MTUNDRAET4_3141 or aba:Acid345_2395 or dwd:DSCW_13720 or arp:NIES39_E02730 or spik:EXU85_33315 or rhl:LPU83_pLPU83d0820 or lfs:HFV01_24045 or rhz:RHPLAN_22740 or ter:Tery_3412 or lep:Lepto7376_1083 or noh:G5V57_28390 | -
Adenosine 3',5'-Phosphate 5'-Nucleotidohydrolase, Nucleus | cAMP + H2O -> AMP + H+ | cytosol | 3.1.4.17, 3.1.4.53 | eio:H9L01_08020 | -
Guanylate Cyclase, Nucleus | GTP -> cGMP + PPi + H+ | cytosol | 4.6.1.1, 4.6.1.2 | len:LEP3755_10520 or emx:FKV68_21460 or mtun:MTUNDRAET4_3141 or aba:Acid345_2395 or dwd:DSCW_13720 or arp:NIES39_E02730 or spik:EXU85_33315 or rhl:LPU83_pLPU83d0820 or lfs:HFV01_24045 or rhz:RHPLAN_22740 or ter:Tery_3412 or lep:Lepto7376_1083 or noh:G5V57_28390 | -
5'-Nucleotidase | H2O + AMP -> Adenosine + Phosphate | cytosol | 3.1.3.5 | hvn:EI420_13945 or hip:CGSHiEE_04680 or gpa:GPA_27650 or bana:BARAN1_0251 | -
Purine Nucleoside Phosphorylase | Phosphate + Adenosine <-> Adenine + Ribose 1-phosphate | cytosol | 2.4.2.1 | rch:RUM_23680 | -
ADENPRIBOSYLTRAN-RXN | Adenine + PRPP -> PPi + AMP + H+ | cytosol | 2.4.2.7, 2.4.2.8 | rch:RUM_16250 or ral:Rumal_1168 | -
Deoxyadenosine:orthophosphate ribosyltransferase | Adenine + deoxyribose-1-phosphate -> Phosphate + Deoxyadenosine | cytosol | 2.4.2.1 | rch:RUM_23680 | -
ATP:deoxyadenosine 5'-phosphotransferase | ATP + Deoxyadenosine <-> ADP + H+ + dAMP | cytosol | 2.7.1.76 | - | -
2'-Deoxyadenosine 5'-monophosphate phosphohydrolase | dAMP + H2O -> Deoxyadenosine + Phosphate | cytosol | 3.1.3.5 | hvn:EI420_13945 or hip:CGSHiEE_04680 or gpa:GPA_27650 or bana:BARAN1_0251 | -
Inosine:Phosphate Alpha-D-Ribosyltransferase | HYXN + Ribose 1-phosphate -> Phosphate + Inosine | cytosol | 2.4.2.1, 2.4.2.15 | rch:RUM_23680 | -
Xanthosine:Orthophosphate Ribosyltransferase | XAN + Ribose 1-phosphate -> Phosphate + Xanthosine | cytosol | 2.4.2.-, 2.4.2.1 | rch:RUM_23680 | -
Purine Nucleoside Phosphorylase | Guanine + Ribose 1-phosphate -> Phosphate + Guanosine | cytosol | 2.4.2.1, 2.4.2.15 | rch:RUM_23680 | -
Diphosphate 5-Phospho-Alpha-D-Ribosyltransferase | PRPP + Guanine -> PPi + H+ + GMP | cytosol | 2.4.2.22, 2.4.2.7, 2.4.2.8 | eel:EUBELI_01491 or rch:RUM_16250 or ral:Rumal_1168 | -
2'-Deoxyinosine-5'-triphosphate pyrophosphohydrolase | dITP + H2O -> dIMP + PPi + 2 H+ | cytosol | 3.6.1.-, 3.6.1.19 | rch:RUM_12970 or ntr:B0W44_04475 | -
GTP diphosphohydrolase (diphosphate-forming) | H2O + GTP -> PPi + 2 H+ + GMP | cytosol | 3.6.1.19, 3.6.1.8 | rch:RUM_12970 or ntr:B0W44_04475 or fpr:FP2_10070 | -
Inosine 5'-triphosphate pyrophosphohydrolase | H2O + ITP -> PPi + 2 H+ + IMP | cytosol | 3.6.1.-, 3.6.1.19, 3.6.1.8 | rch:RUM_12970 or ntr:B0W44_04475 or fpr:FP2_10070 | -
Glutamine Ribosylpyrophosphate 5-Phosphate Amidotransferase | H2O + L-Glutamine + PRPP -> 5-Phosphoribosylamine + PPi + L-Glutamate + H+ | cytosol | 2.4.2.14 | rus:RBI_II00080 or rch:RUM_18600 | -
Phosphoribosylglycinamide Synthetase | ATP + Glycine + 5-Phosphoribosylamine -> ADP + Phosphate + H+ + GAR | cytosol | 6.3.4.13 | rch:RUM_18660 | -
Hypoxanthine Phosphoribosyltransferase | HYXN + PRPP -> PPi + H+ + IMP | cytosol | 2.4.2.8 | rch:RUM_16250 | -
APS:ATP adenylyltransferase | ATP + APS -> AppppA + Sulfate + H+ | cytosol | 2.7.7.53 | satk:SA2016_0839 or pho:PH1001 | -
P1,P4-Bis(5'-Adenosyl)-Tetraphosphate Adenylohydrolase | H2O + AppppA <-> ATP + AMP + H+ | cytosol | 3.6.1.17, 3.6.1.61 | rch:RUM_04020 | -
ADP:ATP adenylyltransferase | ATP + ADP -> Phosphate + H+ + AppppA | cytosol | 2.7.7.53 | satk:SA2016_0839 or pho:PH1001 | -
ATP Pyrophosphatase | H2O + ATP -> PPi + AMP + 2 H+ | cytosol | 3.6.1.8 | fpr:FP2_10070 | -
1-(5'-Phosphoribosyl)-5-Amino-4-Imidazolecarboxamide:Pyrophosphate Phosphoribosyltransferase | 5-Amino-4-imidazolecarboxyamide + PRPP -> AICAR + PPi + H+ | cytosol | 2.4.2.7 | ral:Rumal_1168 | -
Urate,Nadh:Oxygen Oxidoreductase (5-Hydroxyisourate Forming) | Urate + NADH + O2 + H+ -> 5-Hydroxyisourate + H2O + NAD | cytosol | 1.14.13.113 | kgy:EHF36_08190 | -
P1,P4-Bis(5'-nucleosyl)-tetraphosphate nucleotidohydrolase | XppppX + H2O -> H+ + XMP + XTP | cytosol | 3.6.1.17 | rch:RUM_04020 | -
XTP pyrophosphohydrolase | XTP + H2O -> PPi + 2 H+ + XMP | cytosol | 3.6.1.-, 3.6.1.19, 3.6.1.66 | rch:RUM_12970 or ntr:B0W44_04475 | -
Bis(5'-Nucleosyl)-Tetraphosphatase (Asymmetrical) | GppppG + H2O -> GTP + H+ + GMP | cytosol | 3.6.1.17 | rch:RUM_04020 | -
Deoxyguanosine:orthophosphate ribosyltransferase | Guanine + deoxyribose-1-phosphate -> Phosphate + Deoxyguanosine | cytosol | 2.4.2.1, 2.4.2.4 | rch:RUM_23680 | -
Deoxyinosine:orthophosphate ribosyltransferase | HYXN + deoxyribose-1-phosphate -> Deoxyinosine + Phosphate | cytosol | 2.4.2.1, 2.4.2.4 | rch:RUM_23680 | -
Guanine Deaminase | H2O + H+ + Guanine -> NH3 + XAN | cytosol | 3.5.4.3 | rru:Rru_A0650 | -
Xmp:Pyrophosphate Phosphoribosyltransferase | XAN + PRPP -> PPi + H+ + XMP | cytosol | 2.4.2.22, 2.4.2.8 | eel:EUBELI_01491 or rch:RUM_16250 | -
5-carboxyamino-1-(5-phospho-D-ribosyl)imidazole carboxymutase | 5'-Phosphoribosyl-4-carboxy-5-aminoimidazole -> 5-phosphoribosyl-5-carboxyaminoimidazole + H+ | cytosol | 5.4.99.18 | ral:Rumal_0256 | -
Adenylokinase | ATP + AMP + H+ <-> 2 ADP | cytosol | 2.7.4.3 | rch:RUM_14880 | -
Adp-Ribose Pyrophosphatase | ADPribose + H2O -> AMP + 2 H+ + ribose-5-phosphate | cytosol | 3.6.1.-, 3.6.1.13, 3.6.1.21 | rch:RUM_09890 or micb:MicB006_0293 | -
Gtp Diphosphokinase | ATP + GTP <-> AMP + 2 H+ + Guanosine 5'-triphosphate,3'-diphosphate | cytosol | 2.7.6.5 | cce:Ccel_3227 or rch:RUM_06650 | -
Guanosine-5'-Triphosphate,3'-Diphosphate Pyrophosphatase | Guanosine 5'-triphosphate,3'-diphosphate + H2O -> Guanosine 3',5'-bis(diphosphate) + Phosphate + H+ | cytosol | 3.6.1.11, 3.6.1.40 | obj:EIO64_09640 or tid:Thein_0147 | -
Guanosine-3',5'-bis(diphosphate) 3'-pyrophosphohydrolase | H2O + Guanosine 3',5'-bis(diphosphate) -> PPi + GDP | cytosol | 3.1.7.2 | rch:RUM_06650 | -